# Terpenoid backbone biosynthesis - Arthrobacter sp. U41
KEGG pathway aru00900
Organism: Arthrobacter sp. U41 (Prokaryotes > Bacteria > Actinomycetota > Arthrobacter)
Projected from a reference pathway through KEGG orthologs, so not all of it need apply to this organism.
Class: Metabolism > Metabolism of terpenoids and polyketides

[C5 isoprenoid biosynthesis, non-mevalonate pathway (module M00096, partly present)]
1. D-Glyceraldehyde 3-phosphate + Pyruvate <=> 1-Deoxy-D-xylulose 5-phosphate. Pyruvate + D-Glyceraldehyde 3-phosphate <=> 1-Deoxy-D-xylulose 5-phosphate + CO2 (R05636, EC 2.2.1.7). Catalysed by 1-deoxy-D-xylulose-5-phosphate synthase: ASPU41_13510.
2. 1-Deoxy-D-xylulose 5-phosphate => 2-C-Methyl-D-erythritol 4-phosphate. 2-C-Methyl-D-erythritol 4-phosphate + NADP+ <=> 1-Deoxy-D-xylulose 5-phosphate + NADPH + H+ (R05688, EC 1.1.1.267). Catalysed by 1-deoxy-D-xylulose-5-phosphate reductoisomerase: ASPU41_12190.
3. 2-C-Methyl-D-erythritol 4-phosphate => 4-(Cytidine 5'-diphospho)-2-C-methyl-D-erythritol. 2-C-Methyl-D-erythritol 4-phosphate + CTP <=> 4-(Cytidine 5'-diphospho)-2-C-methyl-D-erythritol + Diphosphate (R05633, EC 2.7.7.60). Catalysed by 2-C-methyl-D-erythritol 4-phosphate cytidylyltransferase: ASPU41_09170.
4. 4-(Cytidine 5'-diphospho)-2-C-methyl-D-erythritol => 2-Phospho-4-(cytidine 5'-diphospho)-2-C-methyl-D-erythritol. 4-(Cytidine 5'-diphospho)-2-C-methyl-D-erythritol + ATP <=> 2-Phospho-4-(cytidine 5'-diphospho)-2-C-methyl-D-erythritol + ADP (R05634, EC 2.7.1.148). Catalysed by 4-diphosphocytidyl-2-C-methyl-D-erythritol kinase: ASPU41_11370.
5. 2-Phospho-4-(cytidine 5'-diphospho)-2-C-methyl-D-erythritol => 2-C-Methyl-D-erythritol 2,4-cyclodiphosphate. 2-Phospho-4-(cytidine 5'-diphospho)-2-C-methyl-D-erythritol <=> 2-C-Methyl-D-erythritol 2,4-cyclodiphosphate + CMP (R05637, EC 4.6.1.12). Catalysed by 2-C-methyl-D-erythritol 2,4-cyclodiphosphate synthase: ASPU41_09175.
6. 2-C-Methyl-D-erythritol 2,4-cyclodiphosphate => 1-Hydroxy-2-methyl-2-butenyl 4-diphosphate. 2-C-Methyl-D-erythritol 2,4-cyclodiphosphate + 2 Reduced ferredoxin <=> 1-Hydroxy-2-methyl-2-butenyl 4-diphosphate + H2O + 2 Oxidized ferredoxin (R08689, EC 1.17.7.1). Catalysed by (E)-4-hydroxy-3-methylbut-2-enyl-diphosphate synthase: ASPU41_12215. Alternatively: 1-Hydroxy-2-methyl-2-butenyl 4-diphosphate + H2O + Oxidized flavodoxin <=> 2-C-Methyl-D-erythritol 2,4-cyclodiphosphate + Reduced flavodoxin (R10859, EC 1.17.7.3). Catalysed by (E)-4-hydroxy-3-methylbut-2-enyl-diphosphate synthase: ASPU41_12215.
7. 1-Hydroxy-2-methyl-2-butenyl 4-diphosphate => Isopentenyl diphosphate. 1-Hydroxy-2-methyl-2-butenyl 4-diphosphate + 2 Reduced ferredoxin + 2 H+ <=> Isopentenyl diphosphate + 2 Oxidized ferredoxin + H2O (R05884, EC 1.17.7.4). Catalysed by 4-hydroxy-3-methylbut-2-en-1-yl diphosphate reductase: ASPU41_00170.
8. Isopentenyl diphosphate <=> Dimethylallyl diphosphate. Reaction R01123. No gene is listed for this step.

[C10-C20 isoprenoid biosynthesis, bacteria (module M00364, partly present)]
1. Dimethylallyl diphosphate + Isopentenyl diphosphate => Geranyl diphosphate. Dimethylallyl diphosphate + Isopentenyl diphosphate <=> Diphosphate + Geranyl diphosphate (R01658, EC 2.5.1.1). Catalysed by geranylgeranyl diphosphate synthase, type I: ASPU41_13100.
2. Geranyl diphosphate + Isopentenyl diphosphate => trans,trans-Farnesyl diphosphate. Geranyl diphosphate + Isopentenyl diphosphate <=> Diphosphate + trans,trans-Farnesyl diphosphate (R02003, EC 2.5.1.10). Catalysed by geranylgeranyl diphosphate synthase, type I: ASPU41_13100.
3. trans,trans-Farnesyl diphosphate + Isopentenyl diphosphate => Geranylgeranyl diphosphate. trans,trans-Farnesyl diphosphate + Isopentenyl diphosphate <=> Diphosphate + Geranylgeranyl diphosphate (R02061, EC 2.5.1.29). Catalysed by geranylgeranyl diphosphate synthase, type I: ASPU41_13100.

[Further reactions]
* Acetyl-CoA <=> Acetoacetyl-CoA. 2 Acetyl-CoA <=> CoA + Acetoacetyl-CoA (R00238, EC 2.3.1.9). Catalysed by acetyl-CoA C-acetyltransferase: ASPU41_00910, ASPU41_06280, ASPU41_08170, ASPU41_11115, ASPU41_15600, ASPU41_15800.
* Geranyl diphosphate + Isopentenyl diphosphate => 2-cis,6-trans-Farnesyl diphosphate. Geranyl diphosphate + Isopentenyl diphosphate <=> 2-cis,6-trans-Farnesyl diphosphate + Diphosphate (R08528, EC 2.5.1.68). Catalysed by short-chain Z-isoprenyl diphosphate synthase: ASPU41_11175.
* 1-Hydroxy-2-methyl-2-butenyl 4-diphosphate => Dimethylallyl diphosphate. Dimethylallyl diphosphate + 2 Oxidized ferredoxin + H2O <=> 1-Hydroxy-2-methyl-2-butenyl 4-diphosphate + 2 Reduced ferredoxin + 2 H+ (R08210, EC 1.17.7.4). Catalysed by 4-hydroxy-3-methylbut-2-en-1-yl diphosphate reductase: ASPU41_00170.
* trans,trans-Farnesyl diphosphate => di-trans,poly-cis-Undecaprenyl diphosphate. trans,trans-Farnesyl diphosphate + 8 Isopentenyl diphosphate <=> di-trans,poly-cis-Undecaprenyl diphosphate + 8 Diphosphate (R06447, EC 2.5.1.31). Catalysed by undecaprenyl diphosphate synthase: ASPU41_16225.
